ecHuman-isozyme (HanhanXioyoge/ECOMAP): Transport (part 37 of 42)
Organism: Homo sapiens
8982 reactions and 651 genes.
The model file names no subsystems; reactions are grouped by the subsystem or pathway that their identifiers have in BiGG, VMH, KEGG or MetaCyc, so a group may be only a fragment of its pathway.

8170. Transport of MetArgLeu, Extracellular (MAR10867_EXP_2)
   H+ [extracellular] + Methionyl-Arginyl-Leucine [extracellular] → H+ [cytosol] + Methionyl-Arginyl-Leucine [cytosol]
   Genes: SLC15A2

8171. Transport of MetArgLeu, Extracellular (reversible) (MAR10867_REV_EXP_2)
   H+ [cytosol] + Methionyl-Arginyl-Leucine [cytosol] → H+ [extracellular] + Methionyl-Arginyl-Leucine [extracellular]
   Genes: SLC15A2

8172. Transport of MetAsnTyr, Extracellular (MAR10868_EXP_1)
   H+ [extracellular] + Methionyl-Asparaginyl-Tyrosine [extracellular] → H+ [cytosol] + Methionyl-Asparaginyl-Tyrosine [cytosol]
   Genes: SLC15A1

8173. Transport of MetAsnTyr, Extracellular (reversible) (MAR10868_REV_EXP_1)
   H+ [cytosol] + Methionyl-Asparaginyl-Tyrosine [cytosol] → H+ [extracellular] + Methionyl-Asparaginyl-Tyrosine [extracellular]
   Genes: SLC15A1

8174. Transport of MetAsnTyr, Extracellular (MAR10868_EXP_2)
   H+ [extracellular] + Methionyl-Asparaginyl-Tyrosine [extracellular] → H+ [cytosol] + Methionyl-Asparaginyl-Tyrosine [cytosol]
   Genes: SLC15A2

8175. Transport of MetAsnTyr, Extracellular (reversible) (MAR10868_REV_EXP_2)
   H+ [cytosol] + Methionyl-Asparaginyl-Tyrosine [cytosol] → H+ [extracellular] + Methionyl-Asparaginyl-Tyrosine [extracellular]
   Genes: SLC15A2

8176. Transport of MetGlnTyr, Extracellular (MAR10869_EXP_1)
   H+ [extracellular] + Methionyl-Glutaminyl-Tyrosine [extracellular] → H+ [cytosol] + Methionyl-Glutaminyl-Tyrosine [cytosol]
   Genes: SLC15A1

8177. Transport of MetGlnTyr, Extracellular (reversible) (MAR10869_REV_EXP_1)
   H+ [cytosol] + Methionyl-Glutaminyl-Tyrosine [cytosol] → H+ [extracellular] + Methionyl-Glutaminyl-Tyrosine [extracellular]
   Genes: SLC15A1

8178. Transport of MetGlnTyr, Extracellular (MAR10869_EXP_2)
   H+ [extracellular] + Methionyl-Glutaminyl-Tyrosine [extracellular] → H+ [cytosol] + Methionyl-Glutaminyl-Tyrosine [cytosol]
   Genes: SLC15A2

8179. Transport of MetGlnTyr, Extracellular (reversible) (MAR10869_REV_EXP_2)
   H+ [cytosol] + Methionyl-Glutaminyl-Tyrosine [cytosol] → H+ [extracellular] + Methionyl-Glutaminyl-Tyrosine [extracellular]
   Genes: SLC15A2

8180. Transport of MetGlyArg, Extracellular (MAR10870_EXP_1)
   H+ [extracellular] + Methionyl-Glycyl-Arginine [extracellular] → H+ [cytosol] + Methionyl-Glycyl-Arginine [cytosol]
   Genes: SLC15A1

8181. Transport of MetGlyArg, Extracellular (reversible) (MAR10870_REV_EXP_1)
   H+ [cytosol] + Methionyl-Glycyl-Arginine [cytosol] → H+ [extracellular] + Methionyl-Glycyl-Arginine [extracellular]
   Genes: SLC15A1

8182. Transport of MetGlyArg, Extracellular (MAR10870_EXP_2)
   H+ [extracellular] + Methionyl-Glycyl-Arginine [extracellular] → H+ [cytosol] + Methionyl-Glycyl-Arginine [cytosol]
   Genes: SLC15A2

8183. Transport of MetGlyArg, Extracellular (reversible) (MAR10870_REV_EXP_2)
   H+ [cytosol] + Methionyl-Glycyl-Arginine [cytosol] → H+ [extracellular] + Methionyl-Glycyl-Arginine [extracellular]
   Genes: SLC15A2

8184. Transport of MetHisLys, Extracellular (MAR10871_EXP_1)
   H+ [extracellular] + Methionyl-Histidyl-Lysine [extracellular] → H+ [cytosol] + Methionyl-Histidyl-Lysine [cytosol]
   Genes: SLC15A1

8185. Transport of MetHisLys, Extracellular (reversible) (MAR10871_REV_EXP_1)
   H+ [cytosol] + Methionyl-Histidyl-Lysine [cytosol] → H+ [extracellular] + Methionyl-Histidyl-Lysine [extracellular]
   Genes: SLC15A1

8186. Transport of MetHisLys, Extracellular (MAR10871_EXP_2)
   H+ [extracellular] + Methionyl-Histidyl-Lysine [extracellular] → H+ [cytosol] + Methionyl-Histidyl-Lysine [cytosol]
   Genes: SLC15A2

8187. Transport of MetHisLys, Extracellular (reversible) (MAR10871_REV_EXP_2)
   H+ [cytosol] + Methionyl-Histidyl-Lysine [cytosol] → H+ [extracellular] + Methionyl-Histidyl-Lysine [extracellular]
   Genes: SLC15A2

8188. Transport of MetMetIle, Extracellular (MAR10872_EXP_1)
   H+ [extracellular] + Methionyl-Methionyl-Isoleucine [extracellular] → H+ [cytosol] + Methionyl-Methionyl-Isoleucine [cytosol]
   Genes: SLC15A1

8189. Transport of MetMetIle, Extracellular (reversible) (MAR10872_REV_EXP_1)
   H+ [cytosol] + Methionyl-Methionyl-Isoleucine [cytosol] → H+ [extracellular] + Methionyl-Methionyl-Isoleucine [extracellular]
   Genes: SLC15A1

8190. Transport of MetMetIle, Extracellular (MAR10872_EXP_2)
   H+ [extracellular] + Methionyl-Methionyl-Isoleucine [extracellular] → H+ [cytosol] + Methionyl-Methionyl-Isoleucine [cytosol]
   Genes: SLC15A2

8191. Transport of MetMetIle, Extracellular (reversible) (MAR10872_REV_EXP_2)
   H+ [cytosol] + Methionyl-Methionyl-Isoleucine [cytosol] → H+ [extracellular] + Methionyl-Methionyl-Isoleucine [extracellular]
   Genes: SLC15A2

8192. Transport of MetPheArg, Extracellular (MAR10873_EXP_1)
   H+ [extracellular] + Methionyl-Phenylalanyl-Arginine [extracellular] → H+ [cytosol] + Methionyl-Phenylalanyl-Arginine [cytosol]
   Genes: SLC15A1

8193. Transport of MetPheArg, Extracellular (reversible) (MAR10873_REV_EXP_1)
   H+ [cytosol] + Methionyl-Phenylalanyl-Arginine [cytosol] → H+ [extracellular] + Methionyl-Phenylalanyl-Arginine [extracellular]
   Genes: SLC15A1

8194. Transport of MetPheArg, Extracellular (MAR10873_EXP_2)
   H+ [extracellular] + Methionyl-Phenylalanyl-Arginine [extracellular] → H+ [cytosol] + Methionyl-Phenylalanyl-Arginine [cytosol]
   Genes: SLC15A2

8195. Transport of MetPheArg, Extracellular (reversible) (MAR10873_REV_EXP_2)
   H+ [cytosol] + Methionyl-Phenylalanyl-Arginine [cytosol] → H+ [extracellular] + Methionyl-Phenylalanyl-Arginine [extracellular]
   Genes: SLC15A2

8196. Transport of MetTrpPhe, Extracellular (MAR10874_EXP_1)
   H+ [extracellular] + Methionyl-Tryptophanyl-Phenylalanine [extracellular] → H+ [cytosol] + Methionyl-Tryptophanyl-Phenylalanine [cytosol]
   Genes: SLC15A1

8197. Transport of MetTrpPhe, Extracellular (reversible) (MAR10874_REV_EXP_1)
   H+ [cytosol] + Methionyl-Tryptophanyl-Phenylalanine [cytosol] → H+ [extracellular] + Methionyl-Tryptophanyl-Phenylalanine [extracellular]
   Genes: SLC15A1

8198. Transport of MetTrpPhe, Extracellular (MAR10874_EXP_2)
   H+ [extracellular] + Methionyl-Tryptophanyl-Phenylalanine [extracellular] → H+ [cytosol] + Methionyl-Tryptophanyl-Phenylalanine [cytosol]
   Genes: SLC15A2

8199. Transport of MetTrpPhe, Extracellular (reversible) (MAR10874_REV_EXP_2)
   H+ [cytosol] + Methionyl-Tryptophanyl-Phenylalanine [cytosol] → H+ [extracellular] + Methionyl-Tryptophanyl-Phenylalanine [extracellular]
   Genes: SLC15A2

8200. Transport of PheAsnMet, Extracellular (MAR10875_EXP_1)
   H+ [extracellular] + Phenylalanyl-Asparaginyl-Methionine [extracellular] → H+ [cytosol] + Phenylalanyl-Asparaginyl-Methionine [cytosol]
   Genes: SLC15A1

8201. Transport of PheAsnMet, Extracellular (reversible) (MAR10875_REV_EXP_1)
   H+ [cytosol] + Phenylalanyl-Asparaginyl-Methionine [cytosol] → H+ [extracellular] + Phenylalanyl-Asparaginyl-Methionine [extracellular]
   Genes: SLC15A1

8202. Transport of PheAsnMet, Extracellular (MAR10875_EXP_2)
   H+ [extracellular] + Phenylalanyl-Asparaginyl-Methionine [extracellular] → H+ [cytosol] + Phenylalanyl-Asparaginyl-Methionine [cytosol]
   Genes: SLC15A2

8203. Transport of PheAsnMet, Extracellular (reversible) (MAR10875_REV_EXP_2)
   H+ [cytosol] + Phenylalanyl-Asparaginyl-Methionine [cytosol] → H+ [extracellular] + Phenylalanyl-Asparaginyl-Methionine [extracellular]
   Genes: SLC15A2

8204. Transport of PheAsp, Extracellular (MAR10876_EXP_1)
   H+ [extracellular] + Phenylalanyl-Aspartate [extracellular] → H+ [cytosol] + Phenylalanyl-Aspartate [cytosol]
   Genes: SLC15A1

8205. Transport of PheAsp, Extracellular (reversible) (MAR10876_REV_EXP_1)
   H+ [cytosol] + Phenylalanyl-Aspartate [cytosol] → H+ [extracellular] + Phenylalanyl-Aspartate [extracellular]
   Genes: SLC15A1

8206. Transport of PheAsp, Extracellular (MAR10876_EXP_2)
   H+ [extracellular] + Phenylalanyl-Aspartate [extracellular] → H+ [cytosol] + Phenylalanyl-Aspartate [cytosol]
   Genes: SLC15A2

8207. Transport of PheAsp, Extracellular (reversible) (MAR10876_REV_EXP_2)
   H+ [cytosol] + Phenylalanyl-Aspartate [cytosol] → H+ [extracellular] + Phenylalanyl-Aspartate [extracellular]
   Genes: SLC15A2

8208. Transport of PheGlnPhe, Extracellular (MAR10877_EXP_1)
   H+ [extracellular] + Phenylalanyl-Glutaminyl-Phenylalanine [extracellular] → H+ [cytosol] + Phenylalanyl-Glutaminyl-Phenylalanine [cytosol]
   Genes: SLC15A1

8209. Transport of PheGlnPhe, Extracellular (reversible) (MAR10877_REV_EXP_1)
   H+ [cytosol] + Phenylalanyl-Glutaminyl-Phenylalanine [cytosol] → H+ [extracellular] + Phenylalanyl-Glutaminyl-Phenylalanine [extracellular]
   Genes: SLC15A1

8210. Transport of PheGlnPhe, Extracellular (MAR10877_EXP_2)
   H+ [extracellular] + Phenylalanyl-Glutaminyl-Phenylalanine [extracellular] → H+ [cytosol] + Phenylalanyl-Glutaminyl-Phenylalanine [cytosol]
   Genes: SLC15A2

8211. Transport of PheGlnPhe, Extracellular (reversible) (MAR10877_REV_EXP_2)
   H+ [cytosol] + Phenylalanyl-Glutaminyl-Phenylalanine [cytosol] → H+ [extracellular] + Phenylalanyl-Glutaminyl-Phenylalanine [extracellular]
   Genes: SLC15A2

8212. Transport of PheLeu, Extracellular (MAR10878_EXP_1)
   H+ [extracellular] + Phenylalanyl-Leucine [extracellular] → H+ [cytosol] + Phenylalanyl-Leucine [cytosol]
   Genes: SLC15A1

8213. Transport of PheLeu, Extracellular (reversible) (MAR10878_REV_EXP_1)
   H+ [cytosol] + Phenylalanyl-Leucine [cytosol] → H+ [extracellular] + Phenylalanyl-Leucine [extracellular]
   Genes: SLC15A1

8214. Transport of PheLeu, Extracellular (MAR10878_EXP_2)
   H+ [extracellular] + Phenylalanyl-Leucine [extracellular] → H+ [cytosol] + Phenylalanyl-Leucine [cytosol]
   Genes: SLC15A2

8215. Transport of PheLeu, Extracellular (reversible) (MAR10878_REV_EXP_2)
   H+ [cytosol] + Phenylalanyl-Leucine [cytosol] → H+ [extracellular] + Phenylalanyl-Leucine [extracellular]
   Genes: SLC15A2

8216. Transport of PheLeuAsp, Extracellular (MAR10879_EXP_1)
   H+ [extracellular] + Phenylalanyl-Leucyl-Aspartate [extracellular] → H+ [cytosol] + Phenylalanyl-Leucyl-Aspartate [cytosol]
   Genes: SLC15A1

8217. Transport of PheLeuAsp, Extracellular (reversible) (MAR10879_REV_EXP_1)
   H+ [cytosol] + Phenylalanyl-Leucyl-Aspartate [cytosol] → H+ [extracellular] + Phenylalanyl-Leucyl-Aspartate [extracellular]
   Genes: SLC15A1

8218. Transport of PheLeuAsp, Extracellular (MAR10879_EXP_2)
   H+ [extracellular] + Phenylalanyl-Leucyl-Aspartate [extracellular] → H+ [cytosol] + Phenylalanyl-Leucyl-Aspartate [cytosol]
   Genes: SLC15A2

8219. Transport of PheLeuAsp, Extracellular (reversible) (MAR10879_REV_EXP_2)
   H+ [cytosol] + Phenylalanyl-Leucyl-Aspartate [cytosol] → H+ [extracellular] + Phenylalanyl-Leucyl-Aspartate [extracellular]
   Genes: SLC15A2

8220. Transport of PheLeuHis, Extracellular (MAR10880_EXP_1)
   H+ [extracellular] + Phenylalanyl-Leucyl-Histidine [extracellular] → H+ [cytosol] + Phenylalanyl-Leucyl-Histidine [cytosol]
   Genes: SLC15A1

8221. Transport of PheLeuHis, Extracellular (reversible) (MAR10880_REV_EXP_1)
   H+ [cytosol] + Phenylalanyl-Leucyl-Histidine [cytosol] → H+ [extracellular] + Phenylalanyl-Leucyl-Histidine [extracellular]
   Genes: SLC15A1

8222. Transport of PheLeuHis, Extracellular (MAR10880_EXP_2)
   H+ [extracellular] + Phenylalanyl-Leucyl-Histidine [extracellular] → H+ [cytosol] + Phenylalanyl-Leucyl-Histidine [cytosol]
   Genes: SLC15A2

8223. Transport of PheLeuHis, Extracellular (reversible) (MAR10880_REV_EXP_2)
   H+ [cytosol] + Phenylalanyl-Leucyl-Histidine [cytosol] → H+ [extracellular] + Phenylalanyl-Leucyl-Histidine [extracellular]
   Genes: SLC15A2

8224. Transport of PheLysAla, Extracellular (MAR10881_EXP_1)
   H+ [extracellular] + Phenylalanyl-Lysyl-Alanine [extracellular] → H+ [cytosol] + Phenylalanyl-Lysyl-Alanine [cytosol]
   Genes: SLC15A1

8225. Transport of PheLysAla, Extracellular (reversible) (MAR10881_REV_EXP_1)
   H+ [cytosol] + Phenylalanyl-Lysyl-Alanine [cytosol] → H+ [extracellular] + Phenylalanyl-Lysyl-Alanine [extracellular]
   Genes: SLC15A1

8226. Transport of PheLysAla, Extracellular (MAR10881_EXP_2)
   H+ [extracellular] + Phenylalanyl-Lysyl-Alanine [extracellular] → H+ [cytosol] + Phenylalanyl-Lysyl-Alanine [cytosol]
   Genes: SLC15A2

8227. Transport of PheLysAla, Extracellular (reversible) (MAR10881_REV_EXP_2)
   H+ [cytosol] + Phenylalanyl-Lysyl-Alanine [cytosol] → H+ [extracellular] + Phenylalanyl-Lysyl-Alanine [extracellular]
   Genes: SLC15A2

8228. Transport of PheLysPro, Extracellular (MAR10882_EXP_1)
   H+ [extracellular] + Phenylalanyl-Lysyl-Proline [extracellular] → H+ [cytosol] + Phenylalanyl-Lysyl-Proline [cytosol]
   Genes: SLC15A1

8229. Transport of PheLysPro, Extracellular (reversible) (MAR10882_REV_EXP_1)
   H+ [cytosol] + Phenylalanyl-Lysyl-Proline [cytosol] → H+ [extracellular] + Phenylalanyl-Lysyl-Proline [extracellular]
   Genes: SLC15A1

8230. Transport of PheLysPro, Extracellular (MAR10882_EXP_2)
   H+ [extracellular] + Phenylalanyl-Lysyl-Proline [extracellular] → H+ [cytosol] + Phenylalanyl-Lysyl-Proline [cytosol]
   Genes: SLC15A2

8231. Transport of PheLysPro, Extracellular (reversible) (MAR10882_REV_EXP_2)
   H+ [cytosol] + Phenylalanyl-Lysyl-Proline [cytosol] → H+ [extracellular] + Phenylalanyl-Lysyl-Proline [extracellular]
   Genes: SLC15A2

8232. Transport of PhePhe, Extracellular (MAR10883_EXP_1)
   H+ [extracellular] + Phenylalanyl-Phenylalanine [extracellular] → H+ [cytosol] + Phenylalanyl-Phenylalanine [cytosol]
   Genes: SLC15A1

8233. Transport of PhePhe, Extracellular (reversible) (MAR10883_REV_EXP_1)
   H+ [cytosol] + Phenylalanyl-Phenylalanine [cytosol] → H+ [extracellular] + Phenylalanyl-Phenylalanine [extracellular]
   Genes: SLC15A1

8234. Transport of PhePhe, Extracellular (MAR10883_EXP_2)
   H+ [extracellular] + Phenylalanyl-Phenylalanine [extracellular] → H+ [cytosol] + Phenylalanyl-Phenylalanine [cytosol]
   Genes: SLC15A2

8235. Transport of PhePhe, Extracellular (reversible) (MAR10883_REV_EXP_2)
   H+ [cytosol] + Phenylalanyl-Phenylalanine [cytosol] → H+ [extracellular] + Phenylalanyl-Phenylalanine [extracellular]
   Genes: SLC15A2

8236. Transport of PhePheAsn, Extracellular (MAR10884_EXP_1)
   H+ [extracellular] + Phenylalanyl-Phenylalaninyl-Asparagine [extracellular] → H+ [cytosol] + Phenylalanyl-Phenylalaninyl-Asparagine [cytosol]
   Genes: SLC15A1

8237. Transport of PhePheAsn, Extracellular (reversible) (MAR10884_REV_EXP_1)
   H+ [cytosol] + Phenylalanyl-Phenylalaninyl-Asparagine [cytosol] → H+ [extracellular] + Phenylalanyl-Phenylalaninyl-Asparagine [extracellular]
   Genes: SLC15A1

8238. Transport of PhePheAsn, Extracellular (MAR10884_EXP_2)
   H+ [extracellular] + Phenylalanyl-Phenylalaninyl-Asparagine [extracellular] → H+ [cytosol] + Phenylalanyl-Phenylalaninyl-Asparagine [cytosol]
   Genes: SLC15A2

8239. Transport of PhePheAsn, Extracellular (reversible) (MAR10884_REV_EXP_2)
   H+ [cytosol] + Phenylalanyl-Phenylalaninyl-Asparagine [cytosol] → H+ [extracellular] + Phenylalanyl-Phenylalaninyl-Asparagine [extracellular]
   Genes: SLC15A2

8240. Transport of PhePheThr, Extracellular (MAR10885_EXP_1)
   H+ [extracellular] + Phenylalanyl-Phenylalaninyl-Threonine [extracellular] → H+ [cytosol] + Phenylalanyl-Phenylalaninyl-Threonine [cytosol]
   Genes: SLC15A1

8241. Transport of PhePheThr, Extracellular (reversible) (MAR10885_REV_EXP_1)
   H+ [cytosol] + Phenylalanyl-Phenylalaninyl-Threonine [cytosol] → H+ [extracellular] + Phenylalanyl-Phenylalaninyl-Threonine [extracellular]
   Genes: SLC15A1

8242. Transport of PhePheThr, Extracellular (MAR10885_EXP_2)
   H+ [extracellular] + Phenylalanyl-Phenylalaninyl-Threonine [extracellular] → H+ [cytosol] + Phenylalanyl-Phenylalaninyl-Threonine [cytosol]
   Genes: SLC15A2

8243. Transport of PhePheThr, Extracellular (reversible) (MAR10885_REV_EXP_2)
   H+ [cytosol] + Phenylalanyl-Phenylalaninyl-Threonine [cytosol] → H+ [extracellular] + Phenylalanyl-Phenylalaninyl-Threonine [extracellular]
   Genes: SLC15A2

8244. Transport of PheProArg, Extracellular (MAR10886_EXP_1)
   H+ [extracellular] + Phenylalanyl-Prolyl-Arginine [extracellular] → H+ [cytosol] + Phenylalanyl-Prolyl-Arginine [cytosol]
   Genes: SLC15A1

8245. Transport of PheProArg, Extracellular (reversible) (MAR10886_REV_EXP_1)
   H+ [cytosol] + Phenylalanyl-Prolyl-Arginine [cytosol] → H+ [extracellular] + Phenylalanyl-Prolyl-Arginine [extracellular]
   Genes: SLC15A1

8246. Transport of PheProArg, Extracellular (MAR10886_EXP_2)
   H+ [extracellular] + Phenylalanyl-Prolyl-Arginine [extracellular] → H+ [cytosol] + Phenylalanyl-Prolyl-Arginine [cytosol]
   Genes: SLC15A2

8247. Transport of PheProArg, Extracellular (reversible) (MAR10886_REV_EXP_2)
   H+ [cytosol] + Phenylalanyl-Prolyl-Arginine [cytosol] → H+ [extracellular] + Phenylalanyl-Prolyl-Arginine [extracellular]
   Genes: SLC15A2

8248. Transport of PheSerTrp, Extracellular (MAR10887_EXP_1)
   H+ [extracellular] + Phenylalanyl-Seryl-Tryptophan [extracellular] → H+ [cytosol] + Phenylalanyl-Seryl-Tryptophan [cytosol]
   Genes: SLC15A1

8249. Transport of PheSerTrp, Extracellular (reversible) (MAR10887_REV_EXP_1)
   H+ [cytosol] + Phenylalanyl-Seryl-Tryptophan [cytosol] → H+ [extracellular] + Phenylalanyl-Seryl-Tryptophan [extracellular]
   Genes: SLC15A1

8250. Transport of PheSerTrp, Extracellular (MAR10887_EXP_2)
   H+ [extracellular] + Phenylalanyl-Seryl-Tryptophan [extracellular] → H+ [cytosol] + Phenylalanyl-Seryl-Tryptophan [cytosol]
   Genes: SLC15A2

8251. Transport of PheSerTrp, Extracellular (reversible) (MAR10887_REV_EXP_2)
   H+ [cytosol] + Phenylalanyl-Seryl-Tryptophan [cytosol] → H+ [extracellular] + Phenylalanyl-Seryl-Tryptophan [extracellular]
   Genes: SLC15A2

8252. Transport of PheThrLys, Extracellular (MAR10888_EXP_1)
   H+ [extracellular] + Phenylalanyl-Threonyl-Lysine [extracellular] → H+ [cytosol] + Phenylalanyl-Threonyl-Lysine [cytosol]
   Genes: SLC15A1

8253. Transport of PheThrLys, Extracellular (reversible) (MAR10888_REV_EXP_1)
   H+ [cytosol] + Phenylalanyl-Threonyl-Lysine [cytosol] → H+ [extracellular] + Phenylalanyl-Threonyl-Lysine [extracellular]
   Genes: SLC15A1

8254. Transport of PheThrLys, Extracellular (MAR10888_EXP_2)
   H+ [extracellular] + Phenylalanyl-Threonyl-Lysine [extracellular] → H+ [cytosol] + Phenylalanyl-Threonyl-Lysine [cytosol]
   Genes: SLC15A2

8255. Transport of PheThrLys, Extracellular (reversible) (MAR10888_REV_EXP_2)
   H+ [cytosol] + Phenylalanyl-Threonyl-Lysine [cytosol] → H+ [extracellular] + Phenylalanyl-Threonyl-Lysine [extracellular]
   Genes: SLC15A2

8256. Transport of PheTrpLeu, Extracellular (MAR10889_EXP_1)
   H+ [extracellular] + Phenylalanyl-Tryptophanyl-Leucine [extracellular] → H+ [cytosol] + Phenylalanyl-Tryptophanyl-Leucine [cytosol]
   Genes: SLC15A1

8257. Transport of PheTrpLeu, Extracellular (reversible) (MAR10889_REV_EXP_1)
   H+ [cytosol] + Phenylalanyl-Tryptophanyl-Leucine [cytosol] → H+ [extracellular] + Phenylalanyl-Tryptophanyl-Leucine [extracellular]
   Genes: SLC15A1

8258. Transport of PheTrpLeu, Extracellular (MAR10889_EXP_2)
   H+ [extracellular] + Phenylalanyl-Tryptophanyl-Leucine [extracellular] → H+ [cytosol] + Phenylalanyl-Tryptophanyl-Leucine [cytosol]
   Genes: SLC15A2

8259. Transport of PheTrpLeu, Extracellular (reversible) (MAR10889_REV_EXP_2)
   H+ [cytosol] + Phenylalanyl-Tryptophanyl-Leucine [cytosol] → H+ [extracellular] + Phenylalanyl-Tryptophanyl-Leucine [extracellular]
   Genes: SLC15A2

8260. Transport of Phetyr, Extracellular (MAR10890_EXP_1)
   H+ [extracellular] + Phenylalanyl-Tyrosine [extracellular] → H+ [cytosol] + Phenylalanyl-Tyrosine [cytosol]
   Genes: SLC15A1

8261. Transport of Phetyr, Extracellular (reversible) (MAR10890_REV_EXP_1)
   H+ [cytosol] + Phenylalanyl-Tyrosine [cytosol] → H+ [extracellular] + Phenylalanyl-Tyrosine [extracellular]
   Genes: SLC15A1

8262. Transport of Phetyr, Extracellular (MAR10890_EXP_2)
   H+ [extracellular] + Phenylalanyl-Tyrosine [extracellular] → H+ [cytosol] + Phenylalanyl-Tyrosine [cytosol]
   Genes: SLC15A2

8263. Transport of Phetyr, Extracellular (reversible) (MAR10890_REV_EXP_2)
   H+ [cytosol] + Phenylalanyl-Tyrosine [cytosol] → H+ [extracellular] + Phenylalanyl-Tyrosine [extracellular]
   Genes: SLC15A2

8264. Transport of PheTyrGln, Extracellular (MAR10891_EXP_1)
   H+ [extracellular] + Phenylalanyl-Tyrosinyl-Glutamine [extracellular] → H+ [cytosol] + Phenylalanyl-Tyrosinyl-Glutamine [cytosol]
   Genes: SLC15A1

8265. Transport of PheTyrGln, Extracellular (reversible) (MAR10891_REV_EXP_1)
   H+ [cytosol] + Phenylalanyl-Tyrosinyl-Glutamine [cytosol] → H+ [extracellular] + Phenylalanyl-Tyrosinyl-Glutamine [extracellular]
   Genes: SLC15A1

8266. Transport of PheTyrGln, Extracellular (MAR10891_EXP_2)
   H+ [extracellular] + Phenylalanyl-Tyrosinyl-Glutamine [extracellular] → H+ [cytosol] + Phenylalanyl-Tyrosinyl-Glutamine [cytosol]
   Genes: SLC15A2

8267. Transport of PheTyrGln, Extracellular (reversible) (MAR10891_REV_EXP_2)
   H+ [cytosol] + Phenylalanyl-Tyrosinyl-Glutamine [cytosol] → H+ [extracellular] + Phenylalanyl-Tyrosinyl-Glutamine [extracellular]
   Genes: SLC15A2

8268. Transport of PheTyrLys, Extracellular (MAR10892_EXP_1)
   H+ [extracellular] + Phenylalanyl-Tyrosinyl-Lysine [extracellular] → H+ [cytosol] + Phenylalanyl-Tyrosinyl-Lysine [cytosol]
   Genes: SLC15A1

8269. Transport of PheTyrLys, Extracellular (reversible) (MAR10892_REV_EXP_1)
   H+ [cytosol] + Phenylalanyl-Tyrosinyl-Lysine [cytosol] → H+ [extracellular] + Phenylalanyl-Tyrosinyl-Lysine [extracellular]
   Genes: SLC15A1

8270. Transport of PheTyrLys, Extracellular (MAR10892_EXP_2)
   H+ [extracellular] + Phenylalanyl-Tyrosinyl-Lysine [extracellular] → H+ [cytosol] + Phenylalanyl-Tyrosinyl-Lysine [cytosol]
   Genes: SLC15A2

8271. Transport of PheTyrLys, Extracellular (reversible) (MAR10892_REV_EXP_2)
   H+ [cytosol] + Phenylalanyl-Tyrosinyl-Lysine [cytosol] → H+ [extracellular] + Phenylalanyl-Tyrosinyl-Lysine [extracellular]
   Genes: SLC15A2

8272. Transport of ProArgAsp, Extracellular (MAR10893_EXP_1)
   H+ [extracellular] + Prolyl-Arginyl-Aspartate [extracellular] → H+ [cytosol] + Prolyl-Arginyl-Aspartate [cytosol]
   Genes: SLC15A1

8273. Transport of ProArgAsp, Extracellular (reversible) (MAR10893_REV_EXP_1)
   H+ [cytosol] + Prolyl-Arginyl-Aspartate [cytosol] → H+ [extracellular] + Prolyl-Arginyl-Aspartate [extracellular]
   Genes: SLC15A1

8274. Transport of ProArgAsp, Extracellular (MAR10893_EXP_2)
   H+ [extracellular] + Prolyl-Arginyl-Aspartate [extracellular] → H+ [cytosol] + Prolyl-Arginyl-Aspartate [cytosol]
   Genes: SLC15A2

8275. Transport of ProArgAsp, Extracellular (reversible) (MAR10893_REV_EXP_2)
   H+ [cytosol] + Prolyl-Arginyl-Aspartate [cytosol] → H+ [extracellular] + Prolyl-Arginyl-Aspartate [extracellular]
   Genes: SLC15A2

8276. Transport of ProArgCys, Extracellular (MAR10894_EXP_1)
   H+ [extracellular] + Prolyl-Arginyl-Cysteine [extracellular] → H+ [cytosol] + Prolyl-Arginyl-Cysteine [cytosol]
   Genes: SLC15A1

8277. Transport of ProArgCys, Extracellular (reversible) (MAR10894_REV_EXP_1)
   H+ [cytosol] + Prolyl-Arginyl-Cysteine [cytosol] → H+ [extracellular] + Prolyl-Arginyl-Cysteine [extracellular]
   Genes: SLC15A1

8278. Transport of ProArgCys, Extracellular (MAR10894_EXP_2)
   H+ [extracellular] + Prolyl-Arginyl-Cysteine [extracellular] → H+ [cytosol] + Prolyl-Arginyl-Cysteine [cytosol]
   Genes: SLC15A2

8279. Transport of ProArgCys, Extracellular (reversible) (MAR10894_REV_EXP_2)
   H+ [cytosol] + Prolyl-Arginyl-Cysteine [cytosol] → H+ [extracellular] + Prolyl-Arginyl-Cysteine [extracellular]
   Genes: SLC15A2

8280. Transport of ProAsnCys, Extracellular (MAR10895_EXP_1)
   H+ [extracellular] + Prolyl-Asparaginyl-Cysteine [extracellular] → H+ [cytosol] + Prolyl-Asparaginyl-Cysteine [cytosol]
   Genes: SLC15A1

8281. Transport of ProAsnCys, Extracellular (reversible) (MAR10895_REV_EXP_1)
   H+ [cytosol] + Prolyl-Asparaginyl-Cysteine [cytosol] → H+ [extracellular] + Prolyl-Asparaginyl-Cysteine [extracellular]
   Genes: SLC15A1

8282. Transport of ProAsnCys, Extracellular (MAR10895_EXP_2)
   H+ [extracellular] + Prolyl-Asparaginyl-Cysteine [extracellular] → H+ [cytosol] + Prolyl-Asparaginyl-Cysteine [cytosol]
   Genes: SLC15A2

8283. Transport of ProAsnCys, Extracellular (reversible) (MAR10895_REV_EXP_2)
   H+ [cytosol] + Prolyl-Asparaginyl-Cysteine [cytosol] → H+ [extracellular] + Prolyl-Asparaginyl-Cysteine [extracellular]
   Genes: SLC15A2

8284. Transport of ProCys, Extracellular (MAR10896_EXP_1)
   H+ [extracellular] + Prolyl-Cysteine [extracellular] → H+ [cytosol] + Prolyl-Cysteine [cytosol]
   Genes: SLC15A1

8285. Transport of ProCys, Extracellular (reversible) (MAR10896_REV_EXP_1)
   H+ [cytosol] + Prolyl-Cysteine [cytosol] → H+ [extracellular] + Prolyl-Cysteine [extracellular]
   Genes: SLC15A1

8286. Transport of ProCys, Extracellular (MAR10896_EXP_2)
   H+ [extracellular] + Prolyl-Cysteine [extracellular] → H+ [cytosol] + Prolyl-Cysteine [cytosol]
   Genes: SLC15A2

8287. Transport of ProCys, Extracellular (reversible) (MAR10896_REV_EXP_2)
   H+ [cytosol] + Prolyl-Cysteine [cytosol] → H+ [extracellular] + Prolyl-Cysteine [extracellular]
   Genes: SLC15A2

8288. Transport of ProGlnPro, Extracellular (MAR10897_EXP_1)
   H+ [extracellular] + Prolyl-Glutaminyl-Proline [extracellular] → H+ [cytosol] + Prolyl-Glutaminyl-Proline [cytosol]
   Genes: SLC15A1

8289. Transport of ProGlnPro, Extracellular (reversible) (MAR10897_REV_EXP_1)
   H+ [cytosol] + Prolyl-Glutaminyl-Proline [cytosol] → H+ [extracellular] + Prolyl-Glutaminyl-Proline [extracellular]
   Genes: SLC15A1

8290. Transport of ProGlnPro, Extracellular (MAR10897_EXP_2)
   H+ [extracellular] + Prolyl-Glutaminyl-Proline [extracellular] → H+ [cytosol] + Prolyl-Glutaminyl-Proline [cytosol]
   Genes: SLC15A2

8291. Transport of ProGlnPro, Extracellular (reversible) (MAR10897_REV_EXP_2)
   H+ [cytosol] + Prolyl-Glutaminyl-Proline [cytosol] → H+ [extracellular] + Prolyl-Glutaminyl-Proline [extracellular]
   Genes: SLC15A2

8292. Transport of ProGluLys, Extracellular (MAR10898_EXP_1)
   H+ [extracellular] + Prolyl-Glutamatsyl-Lysine [extracellular] → H+ [cytosol] + Prolyl-Glutamatsyl-Lysine [cytosol]
   Genes: SLC15A1

8293. Transport of ProGluLys, Extracellular (reversible) (MAR10898_REV_EXP_1)
   H+ [cytosol] + Prolyl-Glutamatsyl-Lysine [cytosol] → H+ [extracellular] + Prolyl-Glutamatsyl-Lysine [extracellular]
   Genes: SLC15A1

8294. Transport of ProGluLys, Extracellular (MAR10898_EXP_2)
   H+ [extracellular] + Prolyl-Glutamatsyl-Lysine [extracellular] → H+ [cytosol] + Prolyl-Glutamatsyl-Lysine [cytosol]
   Genes: SLC15A2

8295. Transport of ProGluLys, Extracellular (reversible) (MAR10898_REV_EXP_2)
   H+ [cytosol] + Prolyl-Glutamatsyl-Lysine [cytosol] → H+ [extracellular] + Prolyl-Glutamatsyl-Lysine [extracellular]
   Genes: SLC15A2

8296. Transport of ProHis, Extracellular (MAR10899_EXP_1)
   H+ [extracellular] + Prolyl-Histidine [extracellular] → H+ [cytosol] + Prolyl-Histidine [cytosol]
   Genes: SLC15A1

8297. Transport of ProHis, Extracellular (reversible) (MAR10899_REV_EXP_1)
   H+ [cytosol] + Prolyl-Histidine [cytosol] → H+ [extracellular] + Prolyl-Histidine [extracellular]
   Genes: SLC15A1

8298. Transport of ProHis, Extracellular (MAR10899_EXP_2)
   H+ [extracellular] + Prolyl-Histidine [extracellular] → H+ [cytosol] + Prolyl-Histidine [cytosol]
   Genes: SLC15A2

8299. Transport of ProHis, Extracellular (reversible) (MAR10899_REV_EXP_2)
   H+ [cytosol] + Prolyl-Histidine [cytosol] → H+ [extracellular] + Prolyl-Histidine [extracellular]
   Genes: SLC15A2

8300. Transport of ProHisTyr, Extracellular (MAR10900_EXP_1)
   H+ [extracellular] + Prolyl-Histidyl-Tyrosine [extracellular] → H+ [cytosol] + Prolyl-Histidyl-Tyrosine [cytosol]
   Genes: SLC15A1

8301. Transport of ProHisTyr, Extracellular (reversible) (MAR10900_REV_EXP_1)
   H+ [cytosol] + Prolyl-Histidyl-Tyrosine [cytosol] → H+ [extracellular] + Prolyl-Histidyl-Tyrosine [extracellular]
   Genes: SLC15A1

8302. Transport of ProHisTyr, Extracellular (MAR10900_EXP_2)
   H+ [extracellular] + Prolyl-Histidyl-Tyrosine [extracellular] → H+ [cytosol] + Prolyl-Histidyl-Tyrosine [cytosol]
   Genes: SLC15A2

8303. Transport of ProHisTyr, Extracellular (reversible) (MAR10900_REV_EXP_2)
   H+ [cytosol] + Prolyl-Histidyl-Tyrosine [cytosol] → H+ [extracellular] + Prolyl-Histidyl-Tyrosine [extracellular]
   Genes: SLC15A2

8304. Transport of ProLeuArg, Extracellular (MAR10901_EXP_1)
   H+ [extracellular] + Prolyl-Leucyl-Arginine [extracellular] → H+ [cytosol] + Prolyl-Leucyl-Arginine [cytosol]
   Genes: SLC15A1

8305. Transport of ProLeuArg, Extracellular (reversible) (MAR10901_REV_EXP_1)
   H+ [cytosol] + Prolyl-Leucyl-Arginine [cytosol] → H+ [extracellular] + Prolyl-Leucyl-Arginine [extracellular]
   Genes: SLC15A1

8306. Transport of ProLeuArg, Extracellular (MAR10901_EXP_2)
   H+ [extracellular] + Prolyl-Leucyl-Arginine [extracellular] → H+ [cytosol] + Prolyl-Leucyl-Arginine [cytosol]
   Genes: SLC15A2

8307. Transport of ProLeuArg, Extracellular (reversible) (MAR10901_REV_EXP_2)
   H+ [cytosol] + Prolyl-Leucyl-Arginine [cytosol] → H+ [extracellular] + Prolyl-Leucyl-Arginine [extracellular]
   Genes: SLC15A2

8308. Transport of ProLysPro, Extracellular (MAR10902_EXP_1)
   H+ [extracellular] + Prolyl-Lysyl-Proline [extracellular] → H+ [cytosol] + Prolyl-Lysyl-Proline [cytosol]
   Genes: SLC15A1

8309. Transport of ProLysPro, Extracellular (reversible) (MAR10902_REV_EXP_1)
   H+ [cytosol] + Prolyl-Lysyl-Proline [cytosol] → H+ [extracellular] + Prolyl-Lysyl-Proline [extracellular]
   Genes: SLC15A1

8310. Transport of ProLysPro, Extracellular (MAR10902_EXP_2)
   H+ [extracellular] + Prolyl-Lysyl-Proline [extracellular] → H+ [cytosol] + Prolyl-Lysyl-Proline [cytosol]
   Genes: SLC15A2

8311. Transport of ProLysPro, Extracellular (reversible) (MAR10902_REV_EXP_2)
   H+ [cytosol] + Prolyl-Lysyl-Proline [cytosol] → H+ [extracellular] + Prolyl-Lysyl-Proline [extracellular]
   Genes: SLC15A2

8312. Transport of ProPhe, Extracellular (MAR10903_EXP_1)
   H+ [extracellular] + Prolyl-Phenylalanine [extracellular] → H+ [cytosol] + Prolyl-Phenylalanine [cytosol]
   Genes: SLC15A1

8313. Transport of ProPhe, Extracellular (reversible) (MAR10903_REV_EXP_1)
   H+ [cytosol] + Prolyl-Phenylalanine [cytosol] → H+ [extracellular] + Prolyl-Phenylalanine [extracellular]
   Genes: SLC15A1

8314. Transport of ProPhe, Extracellular (MAR10903_EXP_2)
   H+ [extracellular] + Prolyl-Phenylalanine [extracellular] → H+ [cytosol] + Prolyl-Phenylalanine [cytosol]
   Genes: SLC15A2

8315. Transport of ProPhe, Extracellular (reversible) (MAR10903_REV_EXP_2)
   H+ [cytosol] + Prolyl-Phenylalanine [cytosol] → H+ [extracellular] + Prolyl-Phenylalanine [extracellular]
   Genes: SLC15A2

8316. Transport of ProProArg, Extracellular (MAR10904_EXP_1)
   H+ [extracellular] + Prolyl-Prolyl-Arginine [extracellular] → H+ [cytosol] + Prolyl-Prolyl-Arginine [cytosol]
   Genes: SLC15A1

8317. Transport of ProProArg, Extracellular (reversible) (MAR10904_REV_EXP_1)
   H+ [cytosol] + Prolyl-Prolyl-Arginine [cytosol] → H+ [extracellular] + Prolyl-Prolyl-Arginine [extracellular]
   Genes: SLC15A1

8318. Transport of ProProArg, Extracellular (MAR10904_EXP_2)
   H+ [extracellular] + Prolyl-Prolyl-Arginine [extracellular] → H+ [cytosol] + Prolyl-Prolyl-Arginine [cytosol]
   Genes: SLC15A2

8319. Transport of ProProArg, Extracellular (reversible) (MAR10904_REV_EXP_2)
   H+ [cytosol] + Prolyl-Prolyl-Arginine [cytosol] → H+ [extracellular] + Prolyl-Prolyl-Arginine [extracellular]
   Genes: SLC15A2

8320. Transport of ProProPro, Extracellular (MAR10905_EXP_1)
   H+ [extracellular] + Prolyl-Prolyl-Proline [extracellular] → H+ [cytosol] + Prolyl-Prolyl-Proline [cytosol]
   Genes: SLC15A1

8321. Transport of ProProPro, Extracellular (reversible) (MAR10905_REV_EXP_1)
   H+ [cytosol] + Prolyl-Prolyl-Proline [cytosol] → H+ [extracellular] + Prolyl-Prolyl-Proline [extracellular]
   Genes: SLC15A1

8322. Transport of ProProPro, Extracellular (MAR10905_EXP_2)
   H+ [extracellular] + Prolyl-Prolyl-Proline [extracellular] → H+ [cytosol] + Prolyl-Prolyl-Proline [cytosol]
   Genes: SLC15A2

8323. Transport of ProProPro, Extracellular (reversible) (MAR10905_REV_EXP_2)
   H+ [cytosol] + Prolyl-Prolyl-Proline [cytosol] → H+ [extracellular] + Prolyl-Prolyl-Proline [extracellular]
   Genes: SLC15A2

8324. Transport of ProTrpLys, Extracellular (MAR10906_EXP_1)
   H+ [extracellular] + Prolyl-Tryptophanyl-Lysine [extracellular] → H+ [cytosol] + Prolyl-Tryptophanyl-Lysine [cytosol]
   Genes: SLC15A1

8325. Transport of ProTrpLys, Extracellular (reversible) (MAR10906_REV_EXP_1)
   H+ [cytosol] + Prolyl-Tryptophanyl-Lysine [cytosol] → H+ [extracellular] + Prolyl-Tryptophanyl-Lysine [extracellular]
   Genes: SLC15A1

8326. Transport of ProTrpLys, Extracellular (MAR10906_EXP_2)
   H+ [extracellular] + Prolyl-Tryptophanyl-Lysine [extracellular] → H+ [cytosol] + Prolyl-Tryptophanyl-Lysine [cytosol]
   Genes: SLC15A2

8327. Transport of ProTrpLys, Extracellular (reversible) (MAR10906_REV_EXP_2)
   H+ [cytosol] + Prolyl-Tryptophanyl-Lysine [cytosol] → H+ [extracellular] + Prolyl-Tryptophanyl-Lysine [extracellular]
   Genes: SLC15A2

8328. Transport of ProTrpThr, Extracellular (MAR10907_EXP_1)
   H+ [extracellular] + Prolyl-Tryptophanyl-Threonine [extracellular] → H+ [cytosol] + Prolyl-Tryptophanyl-Threonine [cytosol]
   Genes: SLC15A1

8329. Transport of ProTrpThr, Extracellular (reversible) (MAR10907_REV_EXP_1)
   H+ [cytosol] + Prolyl-Tryptophanyl-Threonine [cytosol] → H+ [extracellular] + Prolyl-Tryptophanyl-Threonine [extracellular]
   Genes: SLC15A1

8330. Transport of ProTrpThr, Extracellular (MAR10907_EXP_2)
   H+ [extracellular] + Prolyl-Tryptophanyl-Threonine [extracellular] → H+ [cytosol] + Prolyl-Tryptophanyl-Threonine [cytosol]
   Genes: SLC15A2

8331. Transport of ProTrpThr, Extracellular (reversible) (MAR10907_REV_EXP_2)
   H+ [cytosol] + Prolyl-Tryptophanyl-Threonine [cytosol] → H+ [extracellular] + Prolyl-Tryptophanyl-Threonine [extracellular]
   Genes: SLC15A2

8332. Transport of ProValGln, Extracellular (MAR10908_EXP_1)
   H+ [extracellular] + Prolyl-Valyl-Glutamine [extracellular] → H+ [cytosol] + Prolyl-Valyl-Glutamine [cytosol]
   Genes: SLC15A1

8333. Transport of ProValGln, Extracellular (reversible) (MAR10908_REV_EXP_1)
   H+ [cytosol] + Prolyl-Valyl-Glutamine [cytosol] → H+ [extracellular] + Prolyl-Valyl-Glutamine [extracellular]
   Genes: SLC15A1

8334. Transport of ProValGln, Extracellular (MAR10908_EXP_2)
   H+ [extracellular] + Prolyl-Valyl-Glutamine [extracellular] → H+ [cytosol] + Prolyl-Valyl-Glutamine [cytosol]
   Genes: SLC15A2

8335. Transport of ProValGln, Extracellular (reversible) (MAR10908_REV_EXP_2)
   H+ [cytosol] + Prolyl-Valyl-Glutamine [cytosol] → H+ [extracellular] + Prolyl-Valyl-Glutamine [extracellular]
   Genes: SLC15A2

8336. Transport of SerArgAla, Extracellular (MAR10909_EXP_1)
   H+ [extracellular] + Seryl-Arginyl-Alanine [extracellular] → H+ [cytosol] + Seryl-Arginyl-Alanine [cytosol]
   Genes: SLC15A1

8337. Transport of SerArgAla, Extracellular (reversible) (MAR10909_REV_EXP_1)
   H+ [cytosol] + Seryl-Arginyl-Alanine [cytosol] → H+ [extracellular] + Seryl-Arginyl-Alanine [extracellular]
   Genes: SLC15A1

8338. Transport of SerArgAla, Extracellular (MAR10909_EXP_2)
   H+ [extracellular] + Seryl-Arginyl-Alanine [extracellular] → H+ [cytosol] + Seryl-Arginyl-Alanine [cytosol]
   Genes: SLC15A2

8339. Transport of SerArgAla, Extracellular (reversible) (MAR10909_REV_EXP_2)
   H+ [cytosol] + Seryl-Arginyl-Alanine [cytosol] → H+ [extracellular] + Seryl-Arginyl-Alanine [extracellular]
   Genes: SLC15A2

8340. Transport of SerArgTrp, Extracellular (MAR10910_EXP_1)
   H+ [extracellular] + Seryl-Arginyl-Tryptophan [extracellular] → H+ [cytosol] + Seryl-Arginyl-Tryptophan [cytosol]
   Genes: SLC15A1

8341. Transport of SerArgTrp, Extracellular (reversible) (MAR10910_REV_EXP_1)
   H+ [cytosol] + Seryl-Arginyl-Tryptophan [cytosol] → H+ [extracellular] + Seryl-Arginyl-Tryptophan [extracellular]
   Genes: SLC15A1

8342. Transport of SerArgTrp, Extracellular (MAR10910_EXP_2)
   H+ [extracellular] + Seryl-Arginyl-Tryptophan [extracellular] → H+ [cytosol] + Seryl-Arginyl-Tryptophan [cytosol]
   Genes: SLC15A2

8343. Transport of SerArgTrp, Extracellular (reversible) (MAR10910_REV_EXP_2)
   H+ [cytosol] + Seryl-Arginyl-Tryptophan [cytosol] → H+ [extracellular] + Seryl-Arginyl-Tryptophan [extracellular]
   Genes: SLC15A2

8344. Transport of SerCysArg, Extracellular (MAR10911_EXP_1)
   H+ [extracellular] + Seryl-Cysteinyl-Arginine [extracellular] → H+ [cytosol] + Seryl-Cysteinyl-Arginine [cytosol]
   Genes: SLC15A1

8345. Transport of SerCysArg, Extracellular (reversible) (MAR10911_REV_EXP_1)
   H+ [cytosol] + Seryl-Cysteinyl-Arginine [cytosol] → H+ [extracellular] + Seryl-Cysteinyl-Arginine [extracellular]
   Genes: SLC15A1

8346. Transport of SerCysArg, Extracellular (MAR10911_EXP_2)
   H+ [extracellular] + Seryl-Cysteinyl-Arginine [extracellular] → H+ [cytosol] + Seryl-Cysteinyl-Arginine [cytosol]
   Genes: SLC15A2

8347. Transport of SerCysArg, Extracellular (reversible) (MAR10911_REV_EXP_2)
   H+ [cytosol] + Seryl-Cysteinyl-Arginine [cytosol] → H+ [extracellular] + Seryl-Cysteinyl-Arginine [extracellular]
   Genes: SLC15A2

8348. Transport of SerGlyGlu, Extracellular (MAR10912_EXP_1)
   H+ [extracellular] + Seryl-Glycyl-Glutamate [extracellular] → H+ [cytosol] + Seryl-Glycyl-Glutamate [cytosol]
   Genes: SLC15A1

8349. Transport of SerGlyGlu, Extracellular (reversible) (MAR10912_REV_EXP_1)
   H+ [cytosol] + Seryl-Glycyl-Glutamate [cytosol] → H+ [extracellular] + Seryl-Glycyl-Glutamate [extracellular]
   Genes: SLC15A1

8350. Transport of SerGlyGlu, Extracellular (MAR10912_EXP_2)
   H+ [extracellular] + Seryl-Glycyl-Glutamate [extracellular] → H+ [cytosol] + Seryl-Glycyl-Glutamate [cytosol]
   Genes: SLC15A2

8351. Transport of SerGlyGlu, Extracellular (reversible) (MAR10912_REV_EXP_2)
   H+ [cytosol] + Seryl-Glycyl-Glutamate [cytosol] → H+ [extracellular] + Seryl-Glycyl-Glutamate [extracellular]
   Genes: SLC15A2